Lactobacillus kunkeei strain MP2 (Tjmoutinho/Lactobacillus): Geraniol degradation
Organism: Apilactobacillus kunkeei
3 reactions and 1 gene.
The model file names no subsystems; reactions are grouped by the subsystem or pathway that their identifiers have in BiGG, VMH, KEGG or MetaCyc, so a group may be only a fragment of its pathway.

1. rxn07875, EC 1.2.1.-, 1.2.1.86
   H2O + NAD + Geranial <=> NADH + 2 H+ + Geranic acid  (cytosol)
   Genes: 148814_._16_._peg_._863

2. rxn07876, EC 1.2.1.-
   H2O + NAD + (R)-(+)-Citronellal <=> NADH + 2 H+ + Citronellate  (cytosol)
   Genes: 148814_._16_._peg_._863

3. rxn07885, EC 1.2.1.-
   H2O + NAD + (S)-(-)-Citronellal <=> NADH + 2 H+ + Citronellate  (cytosol)
   Genes: 148814_._16_._peg_._863